TCA Cycle in Shewanella frigidimarina NCIMB 400
Subsystem of Shewanella_frigidimarina_NCIMB_400_SEED_model (yw595/SEED), a genome-scale metabolic model of Shewanella frigidimarina NCIMB 400. It holds 15 reactions and 24 genes.

1. (S)-malate:NAD+ oxidoreductase (rxn00248), EC 1.1.1.299, 1.1.1.37
   NAD + L-Malate <-> NADH + Oxaloacetate + H+  (cytosol)
   Genes: peg.3044

2. Citrate oxaloacetate-lyase ((pro-3S)-CH2COO- -> acetyl-CoA) (rxn00256), EC 2.3.3.3
   H2O + Acetyl-CoA + Oxaloacetate -> CoA + H+ + Citrate  (cytosol)
   Genes: peg.2265

3. citrate hydro-lyase (rxn00973), EC 4.2.1.3
   Citrate <-> Isocitrate  (cytosol)
   Genes: (peg.220) or (peg.3593)

4. Isocitrate:NADP+ oxidoreductase (decarboxylating) (rxn01387), EC 1.1.1.42
   NADP + Isocitrate <-> NADPH + H+ + Oxalosuccinate  (cytosol)
   Genes: peg.2185

5. Oxalosuccinate:NADP+ oxidoreductase (decarboxylating) (rxn00199), EC 1.1.1.42
   H+ + Oxalosuccinate -> CO2 + 2-Oxoglutarate  (cytosol)
   Genes: peg.2185

6. 2-Oxoglutarate:Thiamin diphosphate 2-oxidoreductase(decarboxylating (rxn00441), EC 1.2.4.2
   2-Oxoglutarate + TPP + H+ -> CO2 + 3-Carboxy-1-hydroxypropyl-ThPP  (cytosol)
   Genes: peg.2261

7. 3-Carboxy-1-hydroxypropyl-ThPP:lipoamde (rxn02376), EC 1.2.4.2
   Lipoamide + 3-Carboxy-1-hydroxypropyl-ThPP <-> TPP + S-Succinyldihydrolipoamide  (cytosol)
   Genes: peg.2261

8. succinyl-CoA:enzyme N6-(dihydrolipoyl)lysine S-succinyltransferase (rxn01872), EC 2.3.1.61
   Succinyl-CoA + Dihydrolipoamide <-> CoA + S-Succinyldihydrolipoamide  (cytosol)
   Genes: peg.2260

9. Isocitrate:NAD+ oxidoreductase (decarboxylating) (rxn00505), EC 1.1.1.41
   NAD + Isocitrate -> NADH + CO2 + 2-Oxoglutarate  (cytosol)
   Genes: peg.2667

10. isocitrate hydro-lyase (rxn01388), EC 4.2.1.3
   Isocitrate <-> H2O + cis-Aconitate  (cytosol)
   Genes: peg.3593

11. citrate hydro-lyase (rxn00974), EC 4.2.1.3
   Citrate <-> H2O + cis-Aconitate  (cytosol)
   Genes: peg.3593

12. (S)-Malate hydro-lyase (rxn00799), EC 4.2.1.2
   L-Malate <-> H2O + Fumarate  (cytosol)
   Genes: (peg.2087) or (peg.219)

13. Succinate:(acceptor) oxidoreductase (rxn00288), EC 1.3.99.1
   FAD + Succinate <-> Fumarate + FADH2  (cytosol)
   Genes: (peg.2262 and peg.2263 and peg.2264 and peg.3878) or (peg.2480) or (peg.439 and peg.440) or (peg.643 and peg.644)

14. Succinate:CoA ligase (ADP-forming) (rxn00285), EC 6.2.1.5
   ATP + CoA + Succinate <-> ADP + Phosphate + Succinyl-CoA  (cytosol)
   Genes: peg.2258 and peg.2259

15. Dihydrolipoamide:NAD+ oxidoreductase (rxn01241), EC 1.8.1.4
   NAD + Dihydrolipoamide <-> NADH + H+ + Lipoamide  (cytosol)
   Genes: (peg.2838) or (peg.3327) or (peg.3597)

Genes: peg.2185, peg.220, peg.3593, peg.3044, peg.2667, peg.2087, peg.219, peg.2265, peg.2258, peg.2259, peg.2838, peg.3327, peg.3597, peg.2262, peg.2263, peg.2264, peg.3878, peg.2480, peg.439, peg.440, peg.643, peg.644, peg.2260, peg.2261